One subsystem of 523796.83 (emmamglass/PATHGENN), a genome-scale metabolic model of Staphylococcus aureus subsp. aureus ST398: 34 reactions.
The model file names no subsystems; reactions are grouped by the subsystem or pathway that their identifiers have in BiGG, VMH, KEGG or MetaCyc, so a group may be only a fragment of its pathway.

1. Trans-Rxnbwi-115362.Ce.Maizeexp.Val_Val
   L-Valine [extracellular] -> L-Valine [cytosol]

2. TRANS-RXN0-240.cp
   BIOT [extracellular] -> BIOT [cytosol]

3. cobalt (Co+2) transport via diffusion (extracellular to periplasm)
   Co2+ [extracellular] -> Co2+ [cytosol]

4. Potassium uptake, EC 1.A.1.-.-
   K+ [extracellular] -> K+ [cytosol]

5. L-methionine transport via diffusion (extracellular to periplasm)
   L-Methionine [extracellular] -> L-Methionine [cytosol]

6. Nicotinamide Transport
   Nicotinamide [extracellular] -> Nicotinamide [cytosol]

7. Riboflavin permease
   Riboflavin [extracellular] -> Riboflavin [cytosol]

8. cytosine transport via diffusion (extracellular to periplasm)
   Cytosine [extracellular] -> Cytosine [cytosol]

9. L-arginine transport via diffusion (extracellular to periplasm)
   L-Arginine [extracellular] -> L-Arginine [cytosol]

10. L-Isoleucine Transport In Via Sodium Symport
   L-Isoleucine [extracellular] + Na+ [extracellular] -> L-Isoleucine [cytosol] + Na+ [cytosol]

11. L-leucine transport via diffusion (extracellular to periplasm)
   L-Leucine [extracellular] -> L-Leucine [cytosol]

12. Folate Transport (Plasma Membrane)
   Folate [extracellular] -> Folate [cytosol]

13. Hypoxanthine transport via diffusion (extracellular to periplasm)
   HYXN [extracellular] -> HYXN [cytosol]

14. chloride (Cl-1) transport via diffusion (extracellular to periplasm)
   Cl- [extracellular] -> Cl- [cytosol]

15. L-tyrosine transport via diffusion (extracellular to periplasm)
   L-Tyrosine [extracellular] -> L-Tyrosine [cytosol]

16. magnesium transport in/out via permease (no H+), EC 1.A.35.-.-
   Mg [extracellular] -> Mg [cytosol]

17. -
   L-Glutamate [extracellular] + L-Proline [extracellular] -> L-Glutamate [cytosol] + L-Proline [cytosol]

18. calcium (Ca+2) transport via diffusion (extracellular to periplasm)
   Ca2+ [extracellular] -> Ca2+ [cytosol]

19. Trans-Rxnbwi-115362.Ce.Maizeexp.Lys_Lys
   L-Lysine [extracellular] -> L-Lysine [cytosol]

20. L-isoleucine transport via diffusion (extracellular to periplasm)
   L-Isoleucine [extracellular] -> L-Isoleucine [cytosol]

21. Pyridoxine active transporter
   H2O [cytosol] + ATP [cytosol] + Pyridoxol [extracellular] -> ADP [cytosol] + Phosphate [cytosol] + H+ [cytosol] + Pyridoxol [cytosol]

22. tryptophan uptake
   L-Tryptophan [extracellular] -> L-Tryptophan [cytosol]

23. L-cysteine transport via diffusion (extracellular to periplasm)
   L-Cysteine [extracellular] -> L-Cysteine [cytosol]

24. L-histidine transport via diffusion (extracellular to periplasm)
   L-Histidine [extracellular] -> L-Histidine [cytosol]

25. manganese transport in via permease (no H+)
   Mn2+ [extracellular] -> Mn2+ [cytosol]

26. Pantothenate transport via diffusion (extracellular to periplasm)
   PAN [extracellular] -> PAN [cytosol]

27. phosphate transport via diffusion (extracellular to periplasm)
   Phosphate [extracellular] -> Phosphate [cytosol]

28. Trans-Rxnbwi-115362.Ce.Maizeexp.Gly_Gly
   Glycine [extracellular] -> Glycine [cytosol]

29. L-serine transport via diffusion (extracellular to periplasm)
   L-Serine [extracellular] -> L-Serine [cytosol]

30. L-threonine transport via diffusion (extracellular to periplasm)
   L-Threonine [extracellular] -> L-Threonine [cytosol]

31. glucose transport via diffusion (extracellular to periplasm)
   D-Glucose [extracellular] -> D-Glucose [cytosol]

32. L-phenylalanine transport via diffusion (extracellular to periplasm)
   L-Phenylalanine [extracellular] -> L-Phenylalanine [cytosol]

33. L-glutamine transport via diffusion (extracellular to periplasm)
   L-Glutamine [extracellular] -> L-Glutamine [cytosol]

34. Trans-Rxnbwi-115362.Ce.Maizeexp.Asn_Asn
   L-Asparagine [extracellular] -> L-Asparagine [cytosol]

Subsystem: Transport